Cell wall biosynthesis in Veillonellaceae nov ERR2221308
Subsystem of AGORA2 Veillonellaceae nov ERR2221308, a genome-scale metabolic model of Veillonellaceae nov ERR2221308, version 2.01. It holds 39 reactions and 19 genes.

- N-Acetyl-beta-D-mannosaminyl-1,4-N-acetyl-D- glucosaminyldiphosphoundecaprenol + 45 CDPglycerol <=> 45 CMP + 45 H+ + Prenol-45n teichoic acid in the cytosol. CDP-glycerol polyglycerophosphate glycerophosphotransferase, encoded by ERR2221308.contigs.RAST.CDS.1978 and unknown gene.
- Acetyl-CoA + D-Glucosamine 1-phosphate => N-Acetyl-D-glucosamine 1-phosphate + CoA + H+ in the cytosol. glucosamine-1-phosphate N-acetyltransferase (EC 2.3.1.157), encoded by ERR2221308.contigs.RAST.CDS.2280 and ERR2221308.contigs.RAST.CDS.2280.
- Glycerol 3-phosphate + fa6coa,Iso-C16:0 CoA Isohexadecanoyl-CoA <=> 1-hexadecanoyl-sn-glycerol 3-phosphate + CoA in the cytosol. Hexadecanoyl(palmitoyl)-glycerol-3-phosphate O-acyltransferase, encoded by ERR2221308.contigs.RAST.CDS.1633 and ERR2221308.contigs.RAST.CDS.1611.
- D-Glucosamine 1-phosphate <=> D-Glucosamine 6-phosphate in the cytosol. phosphoglucosamine mutase (EC 5.4.2.10), encoded by ERR2221308.contigs.RAST.CDS.370.
- Glycerol 3-phosphate + Stearoyl-CoA (n-C18:0CoA) => 1-octadecanoyl-sn-glycerol 3-phosphate + CoA in the cytosol. Stearoyl-glycerol-3-phosphate O-acyltransferase, encoded by ERR2221308.contigs.RAST.CDS.1633 and ERR2221308.contigs.RAST.CDS.1611.
- Glycerol 3-phosphate + Tetradecanoyl-CoA (n-C14:0CoA) <=> 1-tetradecanoyl-sn-glycerol 3-phosphate + CoA in the cytosol. Tetradecanoyl-CoA(myristoyl)-glycerol-3-phosphate O-acyltransferase, encoded by ERR2221308.contigs.RAST.CDS.1633 and ERR2221308.contigs.RAST.CDS.1611.
- dTDP-4-dehydro-6-deoxy-alpha-D-glucose(2-) => dTDP-4-dehydro-6-deoxy-L-mannose(2-) in the cytosol. DTDP-4-Dehydrorhamnose 3, 5-Epimerase (EC 5.1.3.13), encoded by ERR2221308.contigs.RAST.CDS.2440.
- 24 CDPglycerol + Diglucosyl-1,2 dimyristoylglycerol <=> 24 CMP + 24 H+ + Myristoyllipoteichoic acid (n=24), linked, unsubstituted in the cytosol. myristoyl-lipoteichoic acid synthesis (n=24), linked, unsubstituted (EC 2.7.8.12), encoded by ERR2221308.contigs.RAST.CDS.1978.
- Myristoyllipoteichoic acid (n=24), linked, unsubstituted + 24 UDP-N-acetyl-alpha-D-glucosamine(2-) <=> 24 H+ + Myristoyllipoteichoic acid (n=24), linked, N-acetyl-D-glucosamine + 24 UDP in the cytosol. myristoyl-lipoteichoic acid synthesis (n=24), linked, N-acetylglucosamine substituted (EC 2.7.8.-), encoded by ERR2221308.contigs.RAST.CDS.2299.
- 24 CDPglycerol + Diglucosyl-1,2 dipalmitoylglycerol <=> 24 CMP + 24 H+ + Palmitoyllipoteichoic acid (n=24), linked, unsubstituted in the cytosol. palmitoyl-lipoteichoic acid synthesis (n=24), linked, unsubstituted (EC 2.7.8.12), encoded by ERR2221308.contigs.RAST.CDS.1978.
- Palmitoyllipoteichoic acid (n=24), linked, unsubstituted + 24 UDP-N-acetyl-alpha-D-glucosamine(2-) <=> 24 H+ + Palmitoyllipoteichoic acid (n=24), linked, N-acetyl-D-glucosamine + 24 UDP in the cytosol. palmitoyl-lipoteichoic acid synthesis (n=24), linked, N-acetylglucosamine substituted (EC 2.7.8.-), encoded by ERR2221308.contigs.RAST.CDS.2299.
- 24 CDPglycerol + Diglucosyl-1,2 distearoylglycerol <=> 24 CMP + 24 H+ + Stearoyllipoteichoic acid (n=24), linked, unsubstituted in the cytosol. stearoyl-lipoteichoic acid synthesis (n=24), linked, unsubstituted (EC 2.7.8.12), encoded by ERR2221308.contigs.RAST.CDS.1978.
- Stearoyllipoteichoic acid (n=24), linked, unsubstituted + 24 UDP-N-acetyl-alpha-D-glucosamine(2-) <=> 24 H+ + Stearoyllipoteichoic acid (n=24), linked, N-acetyl-D-glucosamine + 24 UDP in the cytosol. stearoyl-lipoteichoic acid synthesis (n=24), linked, N-acetylglucosamine substituted (EC 2.7.8.-), encoded by ERR2221308.contigs.RAST.CDS.2299.
- 24 CDPglycerol + Diglucosyl-1,2 dianteisopentadecanoylglycerol <=> Anteisopentadecanoyllipoteichoic acid (n=24), linked, unsubstituted + 24 CMP + 24 H+ in the cytosol. anteisopentadecanoyl-lipoteichoic acid synthesis (n=24), linked, unsubstituted (EC 2.7.8.12), encoded by ERR2221308.contigs.RAST.CDS.1978.
- Anteisopentadecanoyllipoteichoic acid (n=24), linked, unsubstituted + 24 UDP-N-acetyl-alpha-D-glucosamine(2-) <=> Anteisopentadecanoyllipoteichoic acid (n=24), linked, N-acetyl-D-glucosamine + 24 H+ + 24 UDP in the cytosol. anteisopentadecanoyl-lipoteichoic acid synthesis (n=24), linked, N-acetylglucosamine substituted (EC 2.7.8.-), encoded by ERR2221308.contigs.RAST.CDS.2299.
- 24 CDPglycerol + Diglucosyl-1,2 dianteisoheptadecanoylglycerol <=> Anteisoheptadecanoyllipoteichoic acid (n=24), linked, unsubstituted + 24 CMP + 24 H+ in the cytosol. anteisoheptadecanoyl-lipoteichoic acid synthesis (n=24), linked, unsubstituted (EC 2.7.8.12), encoded by ERR2221308.contigs.RAST.CDS.1978.
- Anteisoheptadecanoyllipoteichoic acid (n=24), linked, unsubstituted + 24 UDP-N-acetyl-alpha-D-glucosamine(2-) <=> Anteisoheptadecanoyllipoteichoic acid (n=24), linked, N-acetyl-D-glucosamine + 24 H+ + 24 UDP in the cytosol. anteisoheptadecanoyl-lipoteichoic acid synthesis (n=24), linked, N-acetylglucosamine substituted (EC 2.7.8.-), encoded by ERR2221308.contigs.RAST.CDS.2299.
- 24 CDPglycerol + Diglucosyl-1,2 diisotetradecanoylglycerol <=> 24 CMP + 24 H+ + Isotetradecanoyllipoteichoic acid (n=24), linked, unsubstituted in the cytosol. isotetradecanoyl-lipoteichoic acid synthesis (n=24), linked, unsubstituted (EC 2.7.8.12), encoded by ERR2221308.contigs.RAST.CDS.1978.
- Isotetradecanoyllipoteichoic acid (n=24), linked, unsubstituted + 24 UDP-N-acetyl-alpha-D-glucosamine(2-) <=> 24 H+ + Isotetradecanoyllipoteichoic acid (n=24), linked, N-acetyl-D-glucosamine + 24 UDP in the cytosol. isotetradecanoyl-lipoteichoic acid synthesis (n=24), linked, N-acetylglucosamine substituted (EC 2.7.8.-), encoded by ERR2221308.contigs.RAST.CDS.2299.
- 24 CDPglycerol + Diglucosyl-1,2 diisopentadecanoylglycerol <=> 24 CMP + 24 H+ + Isopentadecanoyllipoteichoic acid (n=24), linked, unsubstituted in the cytosol. isopentadecanoyl-lipoteichoic acid synthesis (n=24), linked, unsubstituted (EC 2.7.8.12), encoded by ERR2221308.contigs.RAST.CDS.1978.
- Isopentadecanoyllipoteichoic acid (n=24), linked, unsubstituted + 24 UDP-N-acetyl-alpha-D-glucosamine(2-) <=> 24 H+ + Isopentadecanoyllipoteichoic acid (n=24), linked, N-acetyl-D-glucosamine + 24 UDP in the cytosol. isopentadecanoyl-lipoteichoic acid synthesis (n=24), linked, N-acetylglucosamine substituted (EC 2.7.8.-), encoded by ERR2221308.contigs.RAST.CDS.2299.
- 24 CDPglycerol + Diglucosyl-1,2 diisohexadecanoylglycerol <=> 24 CMP + 24 H+ + Isohexadecanoyllipoteichoic acid (n=24), linked, unsubstituted in the cytosol. isohexadecanoyl-lipoteichoic acid synthesis (n=24), linked, unsubstituted (EC 2.7.8.12), encoded by ERR2221308.contigs.RAST.CDS.1978.
- Isohexadecanoyllipoteichoic acid (n=24), linked, unsubstituted + 24 UDP-N-acetyl-alpha-D-glucosamine(2-) <=> 24 H+ + Isohexadecanoyllipoteichoic acid (n=24), linked, N-acetyl-D-glucosamine + 24 UDP in the cytosol. isohexadecanoyl-lipoteichoic acid synthesis (n=24), linked, N-acetylglucosamine substituted (EC 2.7.8.-), encoded by ERR2221308.contigs.RAST.CDS.2299.
- 24 CDPglycerol + Diglucosyl-1,2 diisoheptadecanoylglycerol <=> 24 CMP + 24 H+ + Isoheptadecanoyllipoteichoic acid (n=24), linked, unsubstituted in the cytosol. isoheptadecanoyl-lipoteichoic acid synthesis (n=24), linked, unsubstituted (EC 2.7.8.12), encoded by ERR2221308.contigs.RAST.CDS.1978.
- Isoheptadecanoyllipoteichoic acid (n=24), linked, unsubstituted + 24 UDP-N-acetyl-alpha-D-glucosamine(2-) <=> 24 H+ + Isoheptadecanoyllipoteichoic acid (n=24), linked, N-acetyl-D-glucosamine + 24 UDP in the cytosol. isoheptadecanoyl-lipoteichoic acid synthesis (n=24), linked, N-acetylglucosamine substituted (EC 2.7.8.-), encoded by ERR2221308.contigs.RAST.CDS.2299.
- 45 UDP-N-acetyl-D-galactosamine(2-) + 45 UDP-D-glucuronate <=> 45 H+ + teichuronic acid (GlcA + GalNac, 45 repeating unit) + 45 UDP + 45 UMP in the cytosol. teichuronic acid n=45 unlinked GalNAc-GlcA repeated, encoded by unknown genes and ERR2221308.contigs.RAST.CDS.2435.
- H+ + NADPH + UDP-N-acetyl-3-O-(1-carboxyvinyl)-D-glucosamine => NADP+ + UDP-N-acetylmuramate in the cytosol. UDP-N-acetylenolpyruvoylglucosamine reductase (EC 1.1.1.158), encoded by ERR2221308.contigs.RAST.CDS.897.
- L-alanine + ATP + UDP-N-acetylmuramate => ADP + H+ + phosphate + UDP-N-acetylmuramoyl-L-alanine in the cytosol. UDP-N-acetylmuramoyl-L-alanine synthetase (EC 6.3.2.8), encoded by ERR2221308.contigs.RAST.CDS.1153.
- ATP + D-Glutamate + UDP-N-acetylmuramoyl-L-alanine => ADP + H+ + phosphate + UDP-N-acetylmuramoyl-L-alanyl-D-glutamate in the cytosol. UDP-N-acetylmuramoyl-L-alanyl-D-glutamate synthetase (EC 6.3.2.9), encoded by ERR2221308.contigs.RAST.CDS.1150.
- meso-2,6-Diaminoheptanedioate + ATP + UDP-N-acetylmuramoyl-L-alanyl-D-glutamate => ADP + H+ + phosphate + UDP-N-acetylmuramoyl-L-alanyl-D-gamma-glutamyl-meso-2,6-diaminopimelate in the cytosol. UDP-N-acetylmuramoyl-L-alanyl-D-glutamyl-meso-2,6-diaminopimelate synthetase (EC 6.3.2.13), encoded by ERR2221308.contigs.RAST.CDS.1147.
- D-Alanyl-D-alanine + ATP + UDP-N-acetylmuramoyl-L-alanyl-D-gamma-glutamyl-meso-2,6-diaminopimelate => ADP + H+ + phosphate + UDP-N-acetylmuramoyl-L-alanyl-D-glutamyl-meso-2,6-diaminopimeloyl-D-alanyl-D-alanine in the cytosol. UDP-N-acetylmuramoyl-L-alanyl-D-glutamyl-meso-2,6-diaminopimeloyl-D-alanyl-D-alanine synthetase (EC 6.3.2.15), no gene assigned.
- Undecaprenyl phosphate + UDP-N-acetylmuramoyl-L-alanyl-D-glutamyl-meso-2,6-diaminopimeloyl-D-alanyl-D-alanine => Undecaprenyl-diphospho-N-acetylmuramoyl-L-alanyl-D-glutamyl-meso-2,6-diaminopimeloyl-D-alanyl-D-alanine + UMP in the cytosol. phospho-N-acetylmuramoyl-pentapeptide-transferase (meso-2,6-diaminopimelate) (EC 2.7.8.13), encoded by ERR2221308.contigs.RAST.CDS.1149.
- UDP-N-acetyl-alpha-D-glucosamine(2-) + Undecaprenyl-diphospho-N-acetylmuramoyl-L-alanyl-D-glutamyl-meso-2,6-diaminopimeloyl-D-alanyl-D-alanine => H+ + Undecaprenyl-diphospho-N-acetylmuramoyl-(N-acetylglucosamine)-L-ala-D-glu-meso-2,6-diaminopimeloyl-D-ala-D-ala + UDP in the cytosol. UDP-N-acetylglucosamine-N-acetylmuramyl-(pentapeptide)pyrophosphoryl-undecaprenol N-acetylglucosamine transferase (EC 2.4.1.227), encoded by ERR2221308.contigs.RAST.CDS.1152.
- Peptidoglycan polymer (n-1 subunits) + H+ + Undecaprenyl-diphospho-N-acetylmuramoyl-(N-acetylglucosamine)-L-ala-D-glu-meso-2,6-diaminopimeloyl-D-ala-D-ala => Peptidoglycan polymer (n subunits) + CO2 + Undecaprenyl diphosphate in the cytosol. Peptidoglycan subunit synthesis, encoded by ERR2221308.contigs.RAST.CDS.1919 or ERR2221308.contigs.RAST.CDS.351 or ERR2221308.contigs.RAST.CDS.1244.
- H2O + Undecaprenyl diphosphate => H+ + phosphate + Undecaprenyl phosphate in the cytosol. undecaprenyl-diphosphatase (EC 3.6.1.27), encoded by ERR2221308.contigs.RAST.CDS.2296.
- UDP-N-acetyl-alpha-D-glucosamine(2-) + Undecaprenyl phosphate => UMP + Undecaprenyl diphospho N-acetyl-glucosamine in the cytosol. UDP-N-acetylglucosamine:undecaprenylphosphate N-acetylglucosamine -1-phosphate transferase (EC 2.7.8.33), encoded by ERR2221308.contigs.RAST.CDS.2299.
- UDP-N-acetylmuramoyl-L-alanyl-gamma-D-glutamyl-L-lysyl-D-alanyl-D-alanine + Undecaprenyl phosphate => Undecaprenyl-diphospho-N-acetylmuramoyl-L-alanyl-gamma-D-glutamyl-L-lysyl-D-alanyl-D-alanine + UMP in the cytosol. phospho-N-acetylmuramoyl-pentapeptide-transferase (gamma-glutamate) (EC 2.7.8.13), encoded by ERR2221308.contigs.RAST.CDS.1149.
- Undecaprenyl-diphospho-N-acetylmuramoyl-L-alanyl-gamma-D-glutamyl-L-lysyl-D-alanyl-D-alanine + UDP-N-acetyl-alpha-D-glucosamine(2-) => H+ + Undecaprenyl-diphospho-N-acetylmuramoyl-(N-acetylglucosamine)-L-alanyl-gamma-D-glutamyl-L-lysyl-D-alanyl-D-alanine + UDP in the cytosol. UDP-N-acetylglucosamine-N-acetylmuramyl-(pentapeptide)pyrophosphoryl-undecaprenol N-acetylglucosamine transferase (EC 2.4.1.227), encoded by ERR2221308.contigs.RAST.CDS.1152.
- Farnesyl diphosphate + 8 Isopentenyl diphosphate => 8 Diphosphate + Undecaprenyl diphosphate in the cytosol. Undecaprenyl diphosphate synthase (EC 2.5.1.31), encoded by ERR2221308.contigs.RAST.CDS.867.

Genes: ERR2221308.contigs.RAST.CDS.2299, ERR2221308.contigs.RAST.CDS.1978, ERR2221308.contigs.RAST.CDS.2280, ERR2221308.contigs.RAST.CDS.1633, ERR2221308.contigs.RAST.CDS.1611, ERR2221308.contigs.RAST.CDS.1149, ERR2221308.contigs.RAST.CDS.1919, ERR2221308.contigs.RAST.CDS.351, ERR2221308.contigs.RAST.CDS.1244, ERR2221308.contigs.RAST.CDS.370, ERR2221308.contigs.RAST.CDS.2440, ERR2221308.contigs.RAST.CDS.2435, ERR2221308.contigs.RAST.CDS.1147, ERR2221308.contigs.RAST.CDS.1152, ERR2221308.contigs.RAST.CDS.1150, ERR2221308.contigs.RAST.CDS.1153, ERR2221308.contigs.RAST.CDS.897, ERR2221308.contigs.RAST.CDS.2296, ERR2221308.contigs.RAST.CDS.867